Vitamin B12 metabolism in Escherichia coli EC1734
Subsystem of AGORA2 Escherichia coli EC1734, a genome-scale metabolic model of Escherichia coli EC1734, version 2.01. It holds 21 reactions and 16 genes.

- adenosyl-cobyric acid + 1-Aminopropan-2-ol ⇌ Adenosyl cobinamide + Water in the cytosol. adenosylcobinamide amidohydrolase (EC 3.5.1.90), encoded by WP_001322278.1.
- Adenosyl cobinamide + ATP → Adenosyl cobinamide phosphate + ADP + proton in the cytosol. Adenosyl cobinamide kinase (EC 2.7.1.156), encoded by ECEC1734_RS12465 or (ECEC1734_RS24375 or WP_000951872.1).
- Adenosyl cobinamide phosphate + GTP + proton → Adenosine-GDP-cobinamide + Diphosphate in the cytosol. Adenosyl cobinamide phosphate guanyltransferase (EC 2.7.1.156), encoded by 1005536.3.2820_35.peg.
- Adenosine-GDP-cobinamide + N1-(alpha-D-ribosyl)-5,6-dimethylbenzimidazole → Adenosylcobalamin + GMP + proton in the cytosol. Adenosylcobalamin 5-phosphate synthase (EC 3.1.3.73), encoded by 1005536.3.2819_37.peg.
- ATP + Cob(I)alamin + proton ⇌ Adenosylcobalamin + triphosphate(5-) in the cytosol. cob(I)alamin adenosyltransferase (EC 2.5.1.17), no gene assigned.
- ATP + Cobinamide + proton ⇌ Adenosyl cobinamide + triphosphate(5-) in the cytosol. Cobinamide adenyltransferase (EC 2.5.1.17), encoded by ECEC1734_RS21690 or ECEC1734_RS17460.
- Adenosyl cobinamide + GTP → Adenosyl cobinamide phosphate + GDP + proton in the cytosol. Adenosyl cobinamide kinase (GTP) (EC 2.7.1.156), encoded by ECEC1734_RS12465 or (WP_000951872.1 or ECEC1734_RS24375).
- adenosyl-cobyric acid + 1-Aminopropan-2-ol + ATP → Adenosyl cobinamide + ADP + proton + hydrogenphosphate in the cytosol. adenosylcobinamide-phosphate synthase (EC 6.3.1.10), encoded by 1005536.3.1517.peg.
- adenosyl-cobyric acid + D-1-Aminopropan-2-ol O-phosphate + ATP → Adenosyl cobinamide phosphate + ADP + proton + hydrogenphosphate in the cytosol. adenosylcobinamide-phosphate synthase (EC 6.3.1.10), encoded by 1005536.3.1517.peg.
- S-Adenosyl-L-methionine + cobalt-precorrin 4 → S-Adenosyl-L-homocysteine + cobalt-precorrin 5 + proton in the cytosol. precorrin-4 C11-methyltransferase (EC 2.1.1.133), no gene assigned.
- S-Adenosyl-L-methionine + Precorrin 1 ⇌ S-Adenosyl-L-homocysteine + dihydrosirohydrochlorin in the cytosol. S adenosyl L methionine precorrin 1 C methyltransferase, encoded by ECEC1734_RS05355.
- S-Adenosyl-L-methionine + Uroporphyrinogen III ⇌ S-Adenosyl-L-homocysteine + proton + Precorrin 1 in the cytosol. S adenosyl L methionine uroporphyrinogen III C methyltransferase, encoded by ECEC1734_RS05355.
- dihydrosirohydrochlorin + Nicotinamide adenine dinucleotide → proton + Nicotinamide adenine dinucleotide - reduced + sirohydrochlorin in the cytosol. sirohydrochlorin dehydrogenase (NAD) (EC 1.3.1.76, 2.1.1.107), encoded by 1005536.3.4354_1.peg or 1005536.3.4354_1.peg.
- Fe2+ + sirohydrochlorin → 3 proton + Siroheme in the cytosol. sirohydrochlorin ferrochelatase (EC 2.1.1.107, 1.3.1.76, 4.99.1.4), encoded by ECEC1734_RS05355.
- S-Adenosyl-L-methionine + cobalt-precorrin 5 + Water → Acetaldehyde + S-Adenosyl-L-homocysteine + cobalt-precorrin 6 + proton in the cytosol. precorrin-5 C1-methyltransferase (EC 2.1.1.-), no gene assigned.
- 2 S-Adenosyl-L-methionine + Coproporphyrinogen III → 2 Carbon dioxide + 2 5-Deoxyadenosine + 2 L-methionine + Protoporphyrinogen IX in the cytosol. Oxygen Independent coproporphyrinogen-III oxidase (EC 1.3.99.22), encoded by ECEC1734_RS02145.
- 3 Fumarate + Protoporphyrinogen IX → Protoporphyrin + 3 Succinate in the cytosol. protoporphyrinogen oxidase (anaerobic) (EC 1.3.3.4), encoded by ECEC1734_RS02220.
- 2 Cob(II)yrinate a,c diamide + Nicotinamide adenine dinucleotide - reduced → 2 Cob(I)yrinate a,c diamide + proton + Nicotinamide adenine dinucleotide in the cytosol. cob(II)yrinic acid a,c-diamide reductase (EC 1.16.8.1), no gene assigned.
- ATP + Cob(I)yrinate a,c diamide + proton → Adenosyl cobyrinate diamide + triphosphate(5-) in the cytosol. cob(I)yrinic acid a,c-diamide adenosyltransferase (EC 2.5.1.17), encoded by 1005536.3.1716_31.peg or 1005536.3.768_29.peg.
- ATP + L-threonine → ADP + proton + L-Threonine O-3-phosphate in the cytosol. L threonine kinase (EC 2.7.1.177), no gene assigned.
- N1-(5-Phospho-alpha-D-ribosyl)-5,6-dimethylbenzimidazole + Water → hydrogenphosphate + N1-(alpha-D-ribosyl)-5,6-dimethylbenzimidazole in the cytosol. alpha-ribazole 5-phosphate phosphatase (EC 3.1.3.-), encoded by ECEC1734_RS16370.